AGORA2 Salmonella enterica subsp enterica serovar Enteritidis str 607308 19, a genome-scale metabolic model of Salmonella enterica subsp enterica serovar Enteritidis str 607308 19: subsystems with one or two reactions

Carbon fixation pathways in prokaryotes
1. 3-Hydroxypropionyl-CoA hydro-lyase (3HPCOAHL)
   3-hydroxypropanoyl-CoA(4-) <=> H2O + acryloyl-CoA(4-)  (cytosol)
   Genes: SEEE0819_RS25540 or SEEE0819_RS38335

Phosphonate and phosphinate metabolism
1. 2 aminoethylphosphonate pyruvate transaminase (AEPPT), EC 2.6.1.37
   (2-Aminoethyl)phosphonate + Pyruvate => L-alanine + Phosphonoacetaldehyde  (cytosol)
   Genes: SEEE0819_RS41495

Aminobenzoate degradation
1. Acylamide aminohydrolase (BZAMAH), EC 3.5.1.4
   Benzamide + H2O => benzoate + Ammonium  (cytosol)
   Genes: SEEE0819_RS42110 or SEEE0819_RS40560

Transport, extracellular
1. Benzamide diffusion extracellular to periplasm (BZAMtex)
   Benzamide [extracellular space] <=> Benzamide [periplasm]

Biosynthesis of siderophore group nonribosomal peptides
1. isochorismatase (ICHORT), EC 3.3.2.1
   H2O + Isochorismate => 2,3-Dihydro-2,3-dihydroxybenzoate + Pyruvate  (cytosol)
   Genes: SEEE0819_RS40730
2. 2,3-dihydro-2,3-dihydroxybenzoate dehydrogenase (DHBD), EC 1.3.1.28
   2,3-Dihydro-2,3-dihydroxybenzoate + NAD+ <=> 2,3-Dihydroxybenzoate + H+ + NADH  (cytosol)
   Genes: SEEE0819_RS40725

Nucleotide sugar metabolism
1. Glucose-1-Phosphate Thymidylyltransferase (G1PTT), EC 2.7.7.24
   dTTP + D-Glucose 1-phosphate + H+ => dTDP-glucose(2-) + Diphosphate  (cytosol)
   Genes: SEEE0819_RS28260 or SEEE0819_RS38055
2. DTDPglucose 4, 6-Dehydratase (TDPGDH), EC 4.2.1.46
   dTDP-glucose(2-) => dTDP-4-dehydro-6-deoxy-alpha-D-glucose(2-) + H2O  (cytosol)
   Genes: SEEE0819_RS28250 or SEEE0819_RS28295 or SEEE0819_RS38050

tRNA Charging
1. glutamyl-tRNA reductase (GLUTRR), EC 1.2.1.70
   L-Glutamyl-tRNA(Glu) + H+ + NADPH => L-Glutamate 1-semialdehyde + NADP+ + tRNA (Glu)  (cytosol)
   Genes: SEEE0819_RS46280
2. Glutamyl-tRNA synthetase (GLUTRS), EC 6.1.1.17
   ATP + L-glutamate + tRNA (Glu) => AMP + L-Glutamyl-tRNA(Glu) + Diphosphate  (cytosol)
   Genes: SEEE0819_RS25380

Miscellaneous
1. Carboxylic Acid Dissociation (H2CO3D), EC 4.2.1.1
   CO2 + H2O <=> H+ + Bicarbonate  (cytosol)
   Genes: SEEE0819_RS46445 or SEEE0819_RS33955

Squalene and cholesterol synthesis
1. Isopentenyl-Diphosphate D-Isomerase (IPDDI), EC 5.3.3.2
   Isopentenyl diphosphate <=> Dimethylallyl diphosphate  (cytosol)
   Genes: SEEE0819_RS31145

Aminophosphonate metabolism
1. phosphonoacetaldehyde hydrolase (PACTH), EC 3.11.1.1
   H2O + Phosphonoacetaldehyde => Acetaldehyde + phosphate  (cytosol)
   Genes: SEEE0819_RS41490

Oxidative phosphorylation
1. Inorganic Diphosphatase (PPA), EC 3.6.1.1
   H2O + Diphosphate => H+ + 2 phosphate  (cytosol)
   Genes: SEEE0819_RS28985

Lipoate metabolism
1. RE1944 (RE1944C), EC 2.3.1.65
   ATP + Lipoate <=> lipoyl-AMP(1-) + Diphosphate  (cytosol)
   Genes: SEEE0819_RS42665 or SEEE0819_RS42670

Selenoamino acid metabolism
1. Selenophosphate Synthase (SELNPS), EC 2.7.9.3
   ATP + H2O + Selenide => AMP + phosphate + Selenophosphate  (cytosol)
   Genes: SEEE0819_RS36875

Naphthalene degradation
1. Acetyl-CoA:acetoacetyl-CoA transferase, alpha subunit (EC 2.8.3.8) (SNCOAT), EC 2.8.3.-
   Naphthyl-2-methyl-succinic acid + Succinyl-CoA <=> Naphthyl-2-methyl-succinyl-CoA + Succinate  (cytosol)
   Genes: SEEE0819_RS36590 and SEEE0819_RS36590